Generated by homology with MetaCyc database (JunGeng/Microbiota-D3), a genome-scale metabolic model of Streptococcus sp. oral taxon 071 str. 73H25AP: subsystems with one or two reactions (part 3 of 4)

pyruvate fermentation to (R)-acetoin II
1. pyruvate:pyruvate acetaldehydetransferase (decarboxylating);alpha-acetolactate synthase;(S)-2-acetolactate synthase, EC 2.2.1.6
   H+ + 2 pyruvate -> (S)-2-acetolactate + CO2  (system)
   Genes: WP_000411734.1 or WP_001253807.1
2. alpha-acetolactate decarboxylase, EC 4.1.1.5
   (S)-2-acetolactate + H+ -> CO2 + (R)-acetoin  (system)
   Genes: WP_000375405.1

pyruvate fermentation to (S)-acetoin
1. pyruvate:pyruvate acetaldehydetransferase (decarboxylating);alpha-acetolactate synthase;(S)-2-acetolactate synthase, EC 2.2.1.6
   H+ + 2 pyruvate -> (S)-2-acetolactate + CO2  (system)
   Genes: WP_000411734.1 or WP_001253807.1

acetate and ATP formation from acetyl-CoA I
1. acetate kinase, EC 2.7.2.1
   acetate + ATP <-> acetyl phosphate + ADP  (system)
   Genes: WP_000167784.1
2. phosphate acetyltransferase;phosphotransacetylase, EC 2.3.1.8
   acetyl-CoA + phosphate <-> acetyl phosphate + CoA  (system)
   Genes: WP_000451561.1

glycine degradation (Stickland reaction)
1. acetate kinase, EC 2.7.2.1
   acetate + ATP <-> acetyl phosphate + ADP  (system)
   Genes: WP_000167784.1

methanogenesis from acetate
1. acetate kinase, EC 2.7.2.1
   acetate + ATP <-> acetyl phosphate + ADP  (system)
   Genes: WP_000167784.1
2. phosphate acetyltransferase;phosphotransacetylase, EC 2.3.1.8
   acetyl-CoA + phosphate <-> acetyl phosphate + CoA  (system)
   Genes: WP_000451561.1

purine nucleobases degradation I (anaerobic)
1. acetate kinase, EC 2.7.2.1
   acetate + ATP <-> acetyl phosphate + ADP  (system)
   Genes: WP_000167784.1
2. methenyl tetrahydrofolate cyclohydrolase;methenyltetrahydrofolate cyclohydrolase;5,10-methenyltetrahydrofolate 5-hydrolase (decyclizing);5,10-methenyl-tetrahydropteroyl-[gamma-Glu] 5-hydrolase (decyclizing), EC 3.5.4.9
   5-10-METHENYL-THF-GLU-N + H2O <-> FORMYL-THF-GLU-N + H+  (system)
   Genes: WP_083771795.1

2-aminoethylphosphonate degradation I
1. acetaldehyde dehydrogenase (acylating);acetaldehyde dehydrogenase (acetylating);acylating aldehyde dehydrogenase, EC 1.2.1.10
   acetaldehyde + CoA + NAD+ <-> acetyl-CoA + NADH + H+  (system)
   Genes: WP_000763991.1

2-hydroxypenta-2,4-dienoate degradation
1. acetaldehyde dehydrogenase (acylating);acetaldehyde dehydrogenase (acetylating);acylating aldehyde dehydrogenase, EC 1.2.1.10
   acetaldehyde + CoA + NAD+ <-> acetyl-CoA + NADH + H+  (system)
   Genes: WP_000763991.1

L-threonine degradation IV
1. acetaldehyde dehydrogenase (acylating);acetaldehyde dehydrogenase (acetylating);acylating aldehyde dehydrogenase, EC 1.2.1.10
   acetaldehyde + CoA + NAD+ <-> acetyl-CoA + NADH + H+  (system)
   Genes: WP_000763991.1

triethylamine degradation
1. acetaldehyde dehydrogenase (acylating);acetaldehyde dehydrogenase (acetylating);acylating aldehyde dehydrogenase, EC 1.2.1.10
   acetaldehyde + CoA + NAD+ <-> acetyl-CoA + NADH + H+  (system)
   Genes: WP_000763991.1

UDP-N,N'-diacetylbacillosamine biosynthesis
1. UDP-N-acetylglucosamine 4,6-dehydratase (configuration-retaining);UDP-N-acetylglucosamine C-6 dehydratase, EC 4.2.1.135
   UDP-N-acetyl-alpha-D-glucosamine -> UDP-2-acetamido-2,6-dideoxy-alpha-D-xylo-hex-4-ulose + H2O  (system)
   Genes: WP_001035719.1
   Evidence: PMID 6286454, 16286454, 21506607

UDP-N-acetyl-alpha-D-fucosamine biosynthesis
1. UDP-N-acetylglucosamine 4,6-dehydratase (configuration-retaining);UDP-N-acetylglucosamine C-6 dehydratase, EC 4.2.1.135
   UDP-N-acetyl-alpha-D-glucosamine -> UDP-2-acetamido-2,6-dideoxy-alpha-D-xylo-hex-4-ulose + H2O  (system)
   Genes: WP_001035719.1
   Evidence: PMID 6286454, 16286454, 21506607

UDP-N-acetyl-alpha-D-quinovosamine biosynthesis
1. UDP-N-acetylglucosamine 4,6-dehydratase (configuration-retaining);UDP-N-acetylglucosamine C-6 dehydratase, EC 4.2.1.135
   UDP-N-acetyl-alpha-D-glucosamine -> UDP-2-acetamido-2,6-dideoxy-alpha-D-xylo-hex-4-ulose + H2O  (system)
   Genes: WP_001035719.1
   Evidence: PMID 6286454, 16286454, 21506607

2-oxoisovalerate decarboxylation to isobutanoyl-CoA
1. dihydrolipoamide dehydrogenase;dihydrolipoyl dehydrogenase;lipoamide acyltransferase N6-(dihydrolipoyl)lysine:NAD+ oxidoreductase, EC 1.8.1.4
   BCAA-dehydrogenase-DH-lipoyl + NAD+ <-> BCAA-dehydrogenase-lipoyl + NADH + H+  (system)
   Genes: WP_000958903.1
   Evidence: PMID 13767908, 13471525, 16746974, 10966480
2. 2-keto-isovalerate dehydrogenase component;3-methyl-2-oxobutanoate dehydrogenase, EC 1.2.4.4
   3-methyl-2-oxobutanoate + BCAA-dehydrogenase-lipoyl + H+ <-> BCAA-dehydrogenase-2MP-DH-lipoyl + CO2  (system)
   Genes: WP_000448717.1

(5Z)-dodecenoate biosynthesis II
1. 3-hydroxy cis Delta5-dodecenoyl-[acp] dehydratase, EC 4.2.1.59
   O-[S-(3R)-hydroxy-(5Z)-dodecenoylpantetheine-4'-phosphoryl]-L-serine residue -> O-[S-(2E,5Z-dodecadienoylpantetheine)-4'-phosphoryl]-L-serine residue + H2O  (system)
   Genes: WP_000565511.1
2. trans-2-decenoyl-ACP isomerase;(2E)-dec-2-enoyl-[acp] isomerase;trans-2-decenoyl-[acyl-carrier-protein] isomerase;trans-2-decenoyl-[acyl-carrier protein] isomerase, EC 5.3.3.14
   O-(S-2E-decenoylpantetheine-4'-phosphoryl)-L-serine residue <-> Cis-delta-3-decenoyl-ACPs  (system)
   Genes: WP_001015589.1

trans-4-hydroxy-L-proline degradation I
1. 4-hydroxy-2-oxoglutarate aldolase;4-hydroxy-2-ketoglutarate aldolase, EC 4.1.3.16
   4-Hydroxy-2-oxoglutarate <-> glyoxylate + pyruvate  (system)
   Genes: WP_000167290.1

lipoprotein posttranslational modification
1. phosphatidylglycerolmdashprolipoprotein diacylglyceryl transferase, EC 2.5.1.145
   L-1-PHOSPHATIDYL-GLYCEROL + -Cys- -> a [prolipoprotein]-S-1,2-diacyl-sn-glyceryl-L-cysteine + H+ + sn-glycerol 1-phosphate  (system)
   Genes: WP_000609715.1

triclosan resistance
1. enoyl-[acyl-carrier-protein] reductase (NADH)
   NADH + H+ + trans-2,3-Dehydroacyl-[acyl-carrier protein] -> NAD+ + Saturated-Fatty-Acyl-ACPs  (system)
   Genes: WP_000028902.1 or WP_000857448.1

di-trans,poly-cis-undecaprenyl phosphate biosynthesis
1. di-trans,poly-cis-decaprenyl diphosphate:isopentenyl-diphosphate undecaprenylcistransferase, EC 2.5.1.31
   8 isopentenyl diphosphate + (2E,6E)-farnesyl diphosphate -> 8 diphosphate + di-trans,octa-cis-undecaprenyl diphosphate  (system)
   Genes: WP_000466702.1
2. undecaprenyl pyrophosphate phosphatase, EC 3.6.1.27
   di-trans,octa-cis-undecaprenyl diphosphate + H2O -> di-trans,octa-cis-undecaprenyl phosphate + H+ + phosphate  (system)
   Genes: WP_000280788.1

peptidoglycan biosynthesis IV (Enterococcus faecium)
1. UDP-N-acetylmuramoyl-L-alanyl-D-glutamyl-meso-2,6-diaminopimelyl-D-alanyl-D-alanine:di-trans,poly-cis-undecaprenyl phosphate phospho-N-acetylmuramoyl-pentapeptide-transferase, EC 2.7.8.13
   UDP-N-acetyl-alpha-D-muramoyl-L-alanyl-gamma-D-glutamyl-L-lysyl-D-alanyl-D-alanine + di-trans,octa-cis-undecaprenyl phosphate <-> undecaprenyl-diphospho-N-acetylmuramoyl-L-alanyl-gamma-D-glutamyl-L-lysyl- D-alanyl-D-alanine + UMP  (system)
   Genes: WP_000625779.1
2. UDP-N-acetylglucosamine--N-acetylmuramyl-(pentapeptide) pyrophosphoryl-undecaprenol N-acetylglucosamine transferase, EC 2.4.1.227
   undecaprenyl-diphospho-N-acetylmuramoyl-L-alanyl-gamma-D-glutamyl-L-lysyl- D-alanyl-D-alanine + UDP-N-acetyl-alpha-D-glucosamine -> ditrans,octacis-undecaprenyldiphospho-N-acetyl-(N-acetyl-beta-D-glucosaminyl)muramoyl-L-alanyl-gamma-D-glutamyl-L-lysyl-D-alanyl-D-alanine + H+ + UDP  (system)
   Genes: WP_000724794.1

3-hydroxypropanoate cycle
1. malonic semialdehyde reductase;malonate semialdehyde reductase;3-hydroxypropionate:NADP+ oxidoreductase, EC 1.1.1.298
   3-oxopropanoate + NADPH + H+ -> 3-hydroxypropanoate + NADP+  (system)
   Genes: WP_001107780.1
2. acetyl-CoA carboxyltransferase;acetyl-CoA carboxylase;acetyl-CoA carboxytransferase;acetyl/propionyl-coa carboxylase alpha chain;Biotin carboxylase;acetyl CoA carboxytransferase, EC 2.1.3.15
   acetyl-CoA + a [BCCP dimer]-N6-carboxybiotinyl-L-lysine -> malonyl-CoA + a [BCCP dimer]-N6-biotinyl-L-lysine  (system)
   Genes: WP_001017377.1 or WP_001173374.1

glyoxylate assimilation
1. malonic semialdehyde reductase;malonate semialdehyde reductase;3-hydroxypropionate:NADP+ oxidoreductase, EC 1.1.1.298
   3-oxopropanoate + NADPH + H+ -> 3-hydroxypropanoate + NADP+  (system)
   Genes: WP_001107780.1
2. acetyl-CoA carboxyltransferase;acetyl-CoA carboxylase;acetyl-CoA carboxytransferase;acetyl/propionyl-coa carboxylase alpha chain;Biotin carboxylase;acetyl CoA carboxytransferase, EC 2.1.3.15
   acetyl-CoA + a [BCCP dimer]-N6-carboxybiotinyl-L-lysine -> malonyl-CoA + a [BCCP dimer]-N6-biotinyl-L-lysine  (system)
   Genes: WP_001017377.1 or WP_001173374.1

uracil degradation III
1. malonic semialdehyde reductase;malonate semialdehyde reductase;3-hydroxypropionate:NADP+ oxidoreductase, EC 1.1.1.298
   3-oxopropanoate + NADPH + H+ -> 3-hydroxypropanoate + NADP+  (system)
   Genes: WP_001107780.1

fatty acid biosynthesis initiation II
1. [acyl-carrier-protein] S-acetyltransferase;acetyl CoA:ACP transacylase;acetyl-CoA:ACP transacylase, EC 2.3.1.86, 2.3.1.85, 2.3.1.38
   acetyl-CoA + Acyl carrier protein <-> Acetyl-ACP + CoA  (system)
   Genes: WP_000852966.1

superpathway of fatty acid biosynthesis initiation (E. coli)
1. [acyl-carrier-protein] S-acetyltransferase;acetyl CoA:ACP transacylase;acetyl-CoA:ACP transacylase, EC 2.3.1.86, 2.3.1.85, 2.3.1.38
   acetyl-CoA + Acyl carrier protein <-> Acetyl-ACP + CoA  (system)
   Genes: WP_000852966.1

isopropylamine degradation
1. gamma-glutamyl-isopropylamide hydroxylase
   gamma-glutamyl-isopropylamide + NADH-P-OR-NOP + oxygen + H+ -> N-(gamma-L-glutamyl)-L-alaninol + NAD(P)+ + H2O  (system)
   Genes: WP_000081024.1

8-amino-7-oxononanoate biosynthesis I
1. 3-hydroxypimeloyl-[acp] methyl ester dehydratase, EC 4.2.1.59
   3-hydroxypimeloyl-ACP-methyl-esters -> Enoylpimeloyl-ACP-methyl-esters + H2O  (system)
   Genes: WP_000565511.1
2. 3-hydroxyglutaryl-[acp] methyl ester dehydratase, EC 4.2.1.59
   3-Hydroxyglutaryl-ACP-methyl-ester -> Enoylglutaryl-ACP-methyl-esters + H2O  (system)
   Genes: WP_000565511.1

fatty acid elongation -- saturated
1. (3R)-3-hydroxyacyl-[acyl-carrier protein] dehydratase;3-hydroxyacyl-[acp] dehydratase;(R)3-hydroxyacyl-[acp]-[acyl-carrier protein]hydro-lyase (trans-Delta2-enoyl-[acyl-carrier-protein]-forming), EC 2.3.1.86, 2.3.1.85, 4.2.1.59
   (R)-3-Hydroxyacyl-[acyl-carrier protein] -> trans-2,3-Dehydroacyl-[acyl-carrier protein] + H2O  (system)
   Genes: WP_000565511.1
2. enoyl-[acyl-carrier-protein] reductase (NADH);2,3,4-saturated-fatty-acid-[acp] reductase;2,3,4-saturated fatty acyl-[acp]:NAD+ oxidoreductase, EC 1.3.1.9
   NADH + H+ + trans-2,3-Dehydroacyl-[acyl-carrier protein] -> NAD+ + Saturated-Fatty-Acyl-ACPs  (system)
   Genes: WP_000028902.1 or WP_000857448.1

NADH repair
1. NADHX epimerase, EC 5.1.99.6
   (R)-NADHX -> (S)-NADHX  (system)
   Genes: WP_000862999.1
   Evidence: PMID 21994945

palmitoleate biosynthesis I (from (5Z)-dodec-5-enoate)
1. 3-hydroxy cis Delta7-tetradecenoyl-[acp] dehydratase, EC 4.2.1.59
   3-hydroxy-cis-D7-tetraecenoyl-ACPs -> Trans-D2-cis-D7-tetradecenoyl-ACPs + H2O  (system)
   Genes: WP_000565511.1
2. 3-hydroxy cis Delta9-hexadecenoyl-[acp] dehydratase, EC 4.2.1.59
   3-hydroxy-cis-D9-hexaecenoyl-ACPs -> O-[S-(2E,9Z-hexadecadienoylpantetheine)-4'-phosphoryl]-L-serine residue + H2O  (system)
   Genes: WP_000565511.1

pyruvate decarboxylation to acetyl CoA
1. dihydrolipoyllysine-residue acetyltransferase;dihydrolipoamide acetyltransferase;lipoate acetyltransferase, EC 2.3.1.12
   CoA + Pyruvate-dehydrogenase-acetylDHlipoyl -> acetyl-CoA + Pyruvate-dehydrogenase-dihydrolipoate  (system)
   Genes: WP_000752711.1
2. dihydrolipoamide dehydrogenase;lipoate acetyltransferase N6-(dihydrolipoyl)lysine:NAD+ oxidoreductase;dihydrolipoyl dehydrogenase, EC 1.8.1.4
   NAD+ + Pyruvate-dehydrogenase-dihydrolipoate -> NADH + H+ + Pyruvate-dehydrogenase-lipoate  (system)
   Genes: WP_000958903.1
   Evidence: PMID 13767908, 13471525, 16746974, 10966480

gondoate biosynthesis (anaerobic)
1. (11Z)-3-oxo-icos-11-enoyl-[acp] synthase, EC 2.3.1.179, 2.3.1.41
   Malonyl-acyl-carrierprotein- + O-(S-(9Z)-octadecenoylpantetheine-4'-phosphoryl)-L-serine residue + H+ -> 11Z-3-oxo-icos-11-enoyl-ACPs + Acyl carrier protein + CO2  (system)
   Genes: WP_000774048.1
   Evidence: PMID 11566998
2. (11Z)-3-oxo-icos-11-enoyl-[acp] reductase, EC 1.1.1.100
   11Z-3-oxo-icos-11-enoyl-ACPs + NADPH + H+ -> 3R-11Z-3-hydroxy-icos-11-enoyl-ACPs + NADP+  (system)
   Genes: WP_001176204.1

myo-inositol biosynthesis
1. inositol-1(or 4)-monophosphatase;inositol monopohsphatase;inositol-3-phosphate monophosphatase;myo-inositol 3-phosphate monophosphatase;myo-inositol-3-phosphate monophosphatase;inositol monophosphatase, EC 3.1.3.25
   1D-myo-inositol 3-monophosphate + H2O -> myo-inositol + phosphate  (system)
   Genes: WP_000448249.1

4-aminobutanoate degradation V
1. butyryl-CoA dehydrogenase;butanoyl-CoA dehydrogenase, EC 1.3.8.1
   butanoyl-CoA + ETF-Oxidized + H+ <-> crotonyl-CoA + ETF-Reduced  (system)
   Genes: WP_000221880.1
   Evidence: PMID 13130521, 13319294, 13130522, 7601336

succinate fermentation to butanoate
1. butyryl-CoA dehydrogenase;butanoyl-CoA dehydrogenase, EC 1.3.8.1
   butanoyl-CoA + ETF-Oxidized + H+ <-> crotonyl-CoA + ETF-Reduced  (system)
   Genes: WP_000221880.1
   Evidence: PMID 13130521, 13319294, 13130522, 7601336

L-aspartate biosynthesis
1. aspartate aminotransferase;aspartate transaminase, EC 2.6.1.1
   2-oxoglutarate + L-aspartate <-> L-glutamate + oxaloacetate  (system)
   Genes: WP_000777450.1

L-aspartate degradation I
1. aspartate aminotransferase;aspartate transaminase, EC 2.6.1.1
   2-oxoglutarate + L-aspartate <-> L-glutamate + oxaloacetate  (system)
   Genes: WP_000777450.1

L-aspartate degradation II
1. aspartate aminotransferase;aspartate transaminase, EC 2.6.1.1
   2-oxoglutarate + L-aspartate <-> L-glutamate + oxaloacetate  (system)
   Genes: WP_000777450.1

L-glutamate degradation II
1. aspartate aminotransferase;aspartate transaminase, EC 2.6.1.1
   2-oxoglutarate + L-aspartate <-> L-glutamate + oxaloacetate  (system)
   Genes: WP_000777450.1

base-degraded thiamine salvage
1. aminopyrimidine aminohydrolase;thiaminase II;aminomethylpyrimidine amidohydrolase, EC 3.5.99.2
   aminomethylpyrimidine + H2O -> ammonium + 4-amino-2-methyl-5-pyrimidinemethanol  (system)
   Genes: WP_000397225.1

biotin-carboxyl carrier protein assembly
1. acetyl-CoA carboxyltransferase;acetyl-CoA carboxylase;acetyl-CoA carboxytransferase;acetyl/propionyl-coa carboxylase alpha chain;Biotin carboxylase;acetyl CoA carboxytransferase, EC 2.1.3.15
   acetyl-CoA + a [BCCP dimer]-N6-carboxybiotinyl-L-lysine -> malonyl-CoA + a [BCCP dimer]-N6-biotinyl-L-lysine  (system)
   Genes: WP_001017377.1 or WP_001173374.1
2. biotin--[acetyl-CoA carboxylase] synthetase;biotin-[acetyl-CoA-carboxylase] ligase, EC 6.3.4.15
   ATP + 3-methylcrotonoyl-CoA-carboxylase-lysine + biotin -> AMP + BCCP-biotin-L-lysine + diphosphate + H+  (system)
   Genes: WP_000835309.1

candicidin biosynthesis
1. acetyl-CoA carboxyltransferase;acetyl-CoA carboxylase;acetyl-CoA carboxytransferase;acetyl/propionyl-coa carboxylase alpha chain;Biotin carboxylase;acetyl CoA carboxytransferase, EC 2.1.3.15
   acetyl-CoA + a [BCCP dimer]-N6-carboxybiotinyl-L-lysine -> malonyl-CoA + a [BCCP dimer]-N6-biotinyl-L-lysine  (system)
   Genes: WP_001017377.1 or WP_001173374.1

octanoyl-[acyl-carrier protein] biosynthesis (mitochondria, yeast)
1. 3-hydroxyacyl-ACP dehydratase, mitochondrial;(3R)-3-hydroxybutanoyl-[acyl-carrier-protein] dehydrase;(R)-3-hydroxybutanoyl-[acyl-carrier protein] hydro-lyase;(R)-3-hydroxybutanoyl-[acp] dehydratase;(3R)-3-hydroxybutanoyl-[acyl-carrier protein] dehydratase, EC 2.3.1.86, 2.3.1.85, 4.2.1.59
   Beta-3-hydroxybutyryl-ACPs -> Crotonyl-ACPs + H2O  (system)
   Genes: WP_000565511.1
2. malonyl CoA-acyl carrier protein transacylase;[acyl-carrier-protein] S-malonyltransferase;[acp] S-malonyltransferase;malonyl-CoA:ACP transacylase;[acyl-carrier protein] S-malonyltransferase;malonyl CoA-acyl carrier protein transacylase, mitochondrial;malonyl-CoA:[acyl-carrier protein] S-malonyltransferase, EC 2.3.1.86, 2.3.1.85, 2.3.1.39
   Acyl carrier protein + malonyl-CoA -> CoA + Malonyl-acyl-carrierprotein-  (system)
   Genes: WP_000167616.1

lipoate salvage I
1. lipoate adenylyl transferase;lipoate-ATP adenylate transferase;lipoate-protein ligase
   ATP + (R)-lipoate + H+ -> (lipoyl)adenylate + diphosphate  (system)
   Genes: WP_000874009.1
2. lipoate-protein ligase;lipoyl-adenylate-protein ligase;lipoyl-adenylate--protein ligase
   (lipoyl)adenylate + 3-methylcrotonoyl-CoA-carboxylase-lysine -> AMP + Lipoyl-Protein-N6-lipoyllysine + 2 H+  (system)
   Genes: WP_000874009.1

lipoate salvage II
1. lipoate adenylyl transferase;lipoate-ATP adenylate transferase;lipoate-protein ligase
   ATP + (R)-lipoate + H+ -> (lipoyl)adenylate + diphosphate  (system)
   Genes: WP_000874009.1

fatty acid beta-oxidation V (unsaturated, odd number, di-isomerase-dependent)
1. acyl-CoA oxidase;fatty-acyl coenzyme A oxidase, EC 1.3.3.6
   oxygen + a (5Z)-alkan-5-enoyl-CoA -> hydrogen peroxide + a (2E,5Z)-alka-2,5-dienoyl-CoA  (system)
   Genes: WP_000201480.1

bacterial bioluminescence
1. FMN reductase (NADPH), EC 1.5.1.38
   FMN + NADPH + 2 H+ -> FMNH2 + NADP+  (system)
   Genes: WP_000140839.1

two-component alkanesulfonate monooxygenase
1. FMN reductase (NADPH), EC 1.5.1.38
   FMN + NADPH + 2 H+ -> FMNH2 + NADP+  (system)
   Genes: WP_000140839.1

cis-vaccenate biosynthesis
1. 3-hydroxy cis vaccenoyl-[acp] dehydratase, EC 4.2.1.59
   (R)-3-hydroxy-cis-vacc-11-enoyl-[acp] -> H2O + a ( 2-trans-11-cis)-octadeca-2,11-dienoyl-[acyl-carrier protein]  (system)
   Genes: WP_000565511.1

fatty acid biosynthesis (plant mitochondria)
1. malonyl CoA-acyl carrier protein transacylase;[acyl-carrier-protein] S-malonyltransferase;[acp] S-malonyltransferase;malonyl-CoA:ACP transacylase;[acyl-carrier protein] S-malonyltransferase;malonyl CoA-acyl carrier protein transacylase, mitochondrial;malonyl-CoA:[acyl-carrier protein] S-malonyltransferase, EC 2.3.1.86, 2.3.1.85, 2.3.1.39
   Acyl carrier protein + malonyl-CoA -> CoA + Malonyl-acyl-carrierprotein-  (system)
   Genes: WP_000167616.1

mupirocin biosynthesis
1. malonyl CoA-acyl carrier protein transacylase;[acyl-carrier-protein] S-malonyltransferase;[acp] S-malonyltransferase;malonyl-CoA:ACP transacylase;[acyl-carrier protein] S-malonyltransferase;malonyl CoA-acyl carrier protein transacylase, mitochondrial;malonyl-CoA:[acyl-carrier protein] S-malonyltransferase, EC 2.3.1.86, 2.3.1.85, 2.3.1.39
   Acyl carrier protein + malonyl-CoA -> CoA + Malonyl-acyl-carrierprotein-  (system)
   Genes: WP_000167616.1

chondroitin sulfate degradation I (bacterial)
1. 3-(4-deoxy-beta-D-gluc-4-enuronosyl)-N-acetyl-D-glucosamine hydrolase;unsaturated chondroitin disaccharide hydrolase, EC 3.2.1.179
   4-deoxy-beta-D-gluc-4-enuronosyl-(1,3)-N-acetyl-D-galactosamine + H2O -> 4-deoxy-L-threo-hex-4-enopyranuronate + N-acetyl-D-galactosamine  (system)
   Genes: WP_000592930.1
2. unsaturated chondroitin 6-sulfate disaccharide hydrolase, EC 3.2.1.180
   4-deoxy-beta-D-gluc-4-enuronosyl-(1,3)-N-acetyl--D-galactosamine 6-sulfate + H2O -> N-acetyl-D-galactosamine 6-O-sulfate + 4-deoxy-L-threo-hex-4-enopyranuronate  (system)
   Genes: WP_000592930.1

dermatan sulfate degradation I (bacterial)
1. 3-(4-deoxy-beta-D-gluc-4-enuronosyl)-N-acetyl-D-glucosamine hydrolase;unsaturated chondroitin disaccharide hydrolase, EC 3.2.1.179
   4-deoxy-beta-D-gluc-4-enuronosyl-(1,3)-N-acetyl-D-galactosamine + H2O -> 4-deoxy-L-threo-hex-4-enopyranuronate + N-acetyl-D-galactosamine  (system)
   Genes: WP_000592930.1

lipoate biosynthesis and incorporation II
1. lipoate-protein ligase;octanoate-non-lipoylated apo domain ligase, EC 6.3.1.20
   ATP + octanoate + 3-methylcrotonoyl-CoA-carboxylase-lysine -> AMP + Octanoylated-domains + diphosphate + H+  (system)
   Genes: WP_000874009.1

mannosylglucosylglycerate biosynthesis I
1. glucosyl-3-phosphoglycerate phosphatase
   2-[2-O-(alpha-D-mannopyranosyl)-(1rarr2)-alpha-D-glucopyranosyl]-3-phospho-D-glycerate + H2O -> 2-[2-O-(alpha-D-mannopyranosyl)-(1rarr2)-alpha-D-glucopyranosyl]-D-glycerate + phosphate  (system)
   Genes: WP_001042703.1
   Evidence: PMID 20061481

3-methylbutanol biosynthesis (engineered)
1. 3-isopropylmalate dehydratase;(2S)-2-isopropylmalate hydro-lyase (2-isopropylmaleate-forming)
   2-isopropylmaleate + H2O <-> (2S)-2-isopropylmalate  (system)
   Genes: WP_000907584.1
2. 2-isopropylmalate synthase, EC 2.3.3.13
   3-methyl-2-oxobutanoate + acetyl-CoA + H2O -> (2S)-2-isopropylmalate + CoA + H+  (system)
   Genes: WP_001255108.1

L-leucine biosynthesis
1. 3-isopropylmalate dehydratase;(2S)-2-isopropylmalate hydro-lyase (2-isopropylmaleate-forming)
   2-isopropylmaleate + H2O <-> (2S)-2-isopropylmalate  (system)
   Genes: WP_000907584.1
2. 2-isopropylmalate synthase, EC 2.3.3.13
   3-methyl-2-oxobutanoate + acetyl-CoA + H2O -> (2S)-2-isopropylmalate + CoA + H+  (system)
   Genes: WP_001255108.1

thioredoxin pathway
1. thioredoxin reductase, EC 1.8.1.9
   NADPH + Ox-Thioredoxin + H+ -> NADP+ + Red-Thioredoxin  (system)
   Genes: WP_000272332.1

gallate biosynthesis
1. 3-dehydroquinate dehydratase, EC 4.2.1.10
   3-dehydroquinate <-> 3-dehydroshikimate + H2O  (system)
   Genes: WP_000767780.1

quinate degradation I
1. 3-dehydroquinate dehydratase, EC 4.2.1.10
   3-dehydroquinate <-> 3-dehydroshikimate + H2O  (system)
   Genes: WP_000767780.1

quinate degradation II
1. 3-dehydroquinate dehydratase, EC 4.2.1.10
   3-dehydroquinate <-> 3-dehydroshikimate + H2O  (system)
   Genes: WP_000767780.1

ethylene biosynthesis V (engineered)
1. enolase;phosphoglycerate enolase;phosphopyruvate hydratase, EC 4.2.1.11
   2-phospho-D-glycerate <-> phosphoenolpyruvate + H2O  (system)
   Genes: WP_000022823.1
2. phosphoenolpyruvate carboxylase, EC 4.1.1.31
   hydrogencarbonate + phosphoenolpyruvate -> oxaloacetate + phosphate  (system)
   Genes: WP_000058152.1

2-oxoglutarate decarboxylation to succinyl-CoA
1. dihydrolipoamide dehydrogenase;dihydrolipoate dehydrogenase;dihydrolipoyltranssuccinylase N6-(dihydrolipoyl)lysine:NAD+ oxidoreductase;dihydrolipoyl dehydrogenase, EC 1.8.1.4
   NAD+ + Oxo-glutarate-dehydrogenase-DH-lipoyl <-> NADH + Oxo-glutarate-dehydrogenase-lipoyl + H+  (system)
   Genes: WP_000958903.1
   Evidence: PMID 13767908, 13471525, 16746974, 10966480

alpha-dystroglycan glycosylation
1. ribitol-5-phosphate cytidylyltransferase;D-ribitol-5-phosphate cytidylyltransferase, EC 2.7.7.40
   D-ribitol 5-phosphate + CTP + H+ -> CDP-ribitol + diphosphate  (system)
   Genes: WP_000262370.1

choline biosynthesis III
1. choline-phosphate cytidylyltransferase;CTP:phosphocholine cytidylyltransferase;cholinephosphate cytidylyltransferase, EC 2.7.7.15
   CTP + phosphocholine + H+ -> CDP-choline + diphosphate  (system)
   Genes: WP_000255711.1 or WP_000643949.1

phosphatidylcholine biosynthesis II
1. choline-phosphate cytidylyltransferase;CTP:phosphocholine cytidylyltransferase;cholinephosphate cytidylyltransferase, EC 2.7.7.15
   CTP + phosphocholine + H+ -> CDP-choline + diphosphate  (system)
   Genes: WP_000255711.1 or WP_000643949.1

NAD biosynthesis III (from nicotinamide)
1. nicotinamide mononucleotide adenylyltransferase;NMN adenylyltransferase, EC 2.7.7.1
   ATP + beta-nicotinamide D-ribonucleotide + H+ -> NAD+ + diphosphate  (system)
   Genes: WP_000730554.1

NAD salvage pathway IV (from nicotinamide riboside)
1. ribosylnicotineamide kinase;nicotinamide riboside kinase;ribosylnicotinamide kinase, EC 2.7.1.22
   ATP + 1-(beta-D ribofuranosyl)nicotinamide -> ADP + beta-nicotinamide D-ribonucleotide + H+  (system)
   Genes: WP_000730554.1
2. nicotinamide mononucleotide adenylyltransferase;NMN adenylyltransferase, EC 2.7.7.1
   ATP + beta-nicotinamide D-ribonucleotide + H+ -> NAD+ + diphosphate  (system)
   Genes: WP_000730554.1

juvenile hormone III biosynthesis I
1. farnesyl diphosphate phosphohydrolase;farnesyl diphosphate phosphatase, EC 3.6.1.68
   (2E,6E)-farnesyl diphosphate + H2O -> (2E,6E)-farnesyl phosphate + H+ + phosphate  (system)
   Genes: WP_000280788.1
   Evidence: PMID 19168029

sulfur reduction III
1. NAD(P)H sulfur oxidoreductase, EC 1.8.1.18
   S0 + NADH-P-OR-NOP + H+ -> hydrogen sulfide + NAD(P)+  (system)
   Genes: WP_000036760.1 or WP_000691455.1

arsenate detoxification I (glutaredoxin)
1. purine ribonucleoside:arsenate alpha-D-ribosyltransferase, EC 2.4.2.1
   arsenate + Purine-Ribonucleosides -> Purine-Bases + ribose-1-arsenate  (system)
   Genes: WP_000143362.1

tetrapyrrole biosynthesis I (from glutamate)
1. glutamatemdashtRNA ligase;glutamyl-tRNAGlu synthetase, EC 6.1.1.17
   ATP + L-glutamate + GLT-tRNAs -> AMP + Charged-GLT-tRNAs + diphosphate  (system)
   Genes: WP_000031068.1

glutathione-mediated detoxification II
1. [Cys-Gly]-S-conjugate dipeptidase;cysteinylglycine-(S) conjugate dipeptidase
   CPD-6262 + H2O -> glycine + S-Substituted-L-Cysteines  (system)
   Genes: WP_001149094.1
2. cysteine conjugate beta-lyase;L-cysteine-S-conjugate thiol-lyase (deaminating pyruvate-forming);cysteine-S-conjugate beta-lyase;cystein-S-conjugate beta-lyase, EC 4.4.1.13
   S-Substituted-L-Cysteines + H2O -> ammonium + pyruvate + Thiols  (system)
   Genes: WP_000521344.1

L-selenocysteine biosynthesis I (bacteria)
1. seryl-tRNAsec synthetase;L-serine:tRNASec ligase (AMP-forming), EC 6.1.1.11
   ATP + L-serine + ALA-tRNAs -> AMP + L-seryl-SEC-tRNAs + diphosphate  (system)
   Genes: WP_000884211.1

L-selenocysteine biosynthesis II (archaea and eukaryotes)
1. seryl-tRNAsec synthetase;L-serine:tRNASec ligase (AMP-forming), EC 6.1.1.11
   ATP + L-serine + ALA-tRNAs -> AMP + L-seryl-SEC-tRNAs + diphosphate  (system)
   Genes: WP_000884211.1

gamma-glutamyl cycle
1. cysteinylglycine dipeptidase;Cys-Gly metallodipeptidase, EC 3.4.13.18
   L-cysteinylglycine + H2O -> L-cysteine + glycine  (system)
   Genes: WP_001149094.1

glutathione degradation (DUG pathway - yeast)
1. cysteinylglycine dipeptidase;Cys-Gly metallodipeptidase, EC 3.4.13.18
   L-cysteinylglycine + H2O -> L-cysteine + glycine  (system)
   Genes: WP_001149094.1

glutaminyl-tRNAgln biosynthesis via transamidation
1. glutamyl-tRNAGln synthetase, EC 6.1.1.24
   ATP + GLN-tRNAs + L-glutamate -> AMP + L-glutamyl-tRNAGln + diphosphate  (system)
   Genes: WP_000031068.1
2. aspartyl-tRNAAsn amidotransferase;glutamyl-tRNA(Gln) amidotransferase;glutamyl-tRNAGln amidotransferase, EC 6.3.5.7
   ATP + L-glutamine + L-glutamyl-tRNAGln + H2O -> ADP + Charged-GLN-tRNAs + L-glutamate + H+ + phosphate  (system)
   Genes: WP_000143683.1 or WP_001008633.1

NAD salvage pathway III (to nicotinamide riboside)
1. NMN 5'-nucleotidase;beta-nicotinamide D-ribonucleotide phosphohydrolase, EC 3.1.3.5
   beta-nicotinamide D-ribonucleotide + H2O -> 1-(beta-D ribofuranosyl)nicotinamide + phosphate  (system)
   Genes: WP_000703380.1
2. NADP phosphatase;NADP+ phosphatase, EC 3.1.3.2, 3.1.3.1
   NADP+ + H2O -> NAD+ + phosphate  (system)
   Genes: WP_000703380.1
   Evidence: PMID 11395461, 10760156

NAD phosphorylation and dephosphorylation
1. NADP phosphatase;NADP+ phosphatase, EC 3.1.3.2, 3.1.3.1
   NADP+ + H2O -> NAD+ + phosphate  (system)
   Genes: WP_000703380.1
   Evidence: PMID 11395461, 10760156

NAD/NADH phosphorylation and dephosphorylation
1. NADP phosphatase;NADP+ phosphatase, EC 3.1.3.2, 3.1.3.1
   NADP+ + H2O -> NAD+ + phosphate  (system)
   Genes: WP_000703380.1
   Evidence: PMID 11395461, 10760156

alpha-diglucosyldiacylglycerol biosynthesis
1. 1,2-diacylglycerol 3-alpha-glucosyltransferase;alpha-monoglucosyldiacylglycerol synthase, EC 2.4.1.337
   UDP-alpha-D-glucose + 1,2-Diacyl-sn-glycerol -> 1,2-Diacyl-3-O-(alpha-D-glucopyranosyl)-sn-glycerol + H+ + UDP  (system)
   Genes: WP_001219465.1

cis-zeatin biosynthesis
1. tRNA dimethylallyltransferase, EC 2.5.1.75
   dimethylallyl diphosphate + 16S -rRNA adenine -> 2-methylthio-N-dimethylallyladenosine37 in tRNA + diphosphate  (system)
   Genes: WP_000850168.1

L-valine degradation I
1. 3-methyl-2-oxobutanoate dehydrogenase;2-oxoisovalerate dehydrogenase, EC 1.2.1.25
   3-methyl-2-oxobutanoate + CoA + NAD+ -> CO2 + isobutanoyl-CoA + NADH  (system)
   Genes: WP_000958903.1

queuosine biosynthesis
1. tRNA-guanine transglycosylase, EC 2.4.2.29
   preQ1 + 16S rRNA guanine -> guanine + a 7-aminomethyl-7-deazaguanine at position 34 of a tRNA containing GUN anticodon  (system)
   Genes: WP_001285237.1
2. tRNA preQ134 S-adenosylmethionine ribosyltransferase-isomerase, EC 2.4.99.17
   S-Adenosyl-L-methionine + a 7-aminomethyl-7-deazaguanine at position 34 of a tRNA containing GUN anticodon -> adenine + L-methionine + H+ + a tRNA epoxyqueuosine  (system)
   Genes: WP_001090141.1

L-homomethionine biosynthesis
1. 2-oxo-5-methylthiopentanoate aminotransferase
   5-(methylsulfanyl)-2-oxopentanoate + Amino-Acids-20 <-> 2-Oxo-carboxylates + L-homomethionine  (system)
   Genes: WP_000215404.1

carbon disulfide oxidation I (anaerobic)
1. carbon disulfide hydrolase
   carbon disulfide + H2O -> carbonyl sulfide + hydrogen sulfide  (system)
   Genes: WP_009755478.1
2. carbonyl sulfide hydrolase, EC 3.13.1.7
   carbonyl sulfide + H2O -> CO2 + hydrogen sulfide  (system)
   Genes: WP_009755478.1

L-leucine degradation I
1. 4-methyl-2-oxopentanoate dehydrogenase, EC 1.2.1.25
   4-methyl-2-oxopentanoate + CoA + NAD+ -> CO2 + isovaleryl-CoA + NADH  (system)
   Genes: WP_000958903.1

fructose degradation
1. 1-phosphofructokinase, EC 2.7.1.56
   ATP + beta-D-fructofuranose 1-phosphate -> ADP + beta-D-fructose 1,6-bisphosphate + H+  (system)
   Genes: WP_000640824.1

anaerobic energy metabolism (invertebrates, mitochondrial)
1. pyruvate dehydrogenase
   CoA + NAD+ + pyruvate -> acetyl-CoA + CO2 + NADH  (system)
   Genes: WP_000752711.1